One subsystem of Staphylococcus_aureus_subsp._aureus_N315_SEED_model (yw595/SEED), a genome-scale metabolic model of Staphylococcus aureus subsp. aureus N315: 6 reactions and 7 genes.

1. Acetyl-CoA:D-glucosamine-1-phosphate N-acetyltransferase, EC 2.3.1.4
   Acetyl-CoA + D-Glucosamine1-phosphate => CoA + H+ + N-Acetyl-D-glucosamine1-phosphate  (cytosol)
   Genes: peg.470

2. UTP:N-acetyl-alpha-D-glucosamine-1-phosphate uridylyltransferase, EC 2.7.7.23
   UTP + N-Acetyl-D-glucosamine1-phosphate <=> PPi + UDP-N-acetylglucosamine  (cytosol)
   Genes: (peg.2046) or (peg.470)

3. UDP-N-acetyl-D-glucosamine 2-epimerase, EC 5.1.3.14
   UDP-N-acetylglucosamine <=> UDP-N-acetyl-D-mannosamine  (cytosol)
   Genes: (peg.153) or (peg.1980)

4. N-Acetyl-D-glucosamine 6-phosphate 2-epimerase, EC 5.1.3.9
   N-Acetyl-D-glucosamine 6-phosphate <=> N-Acetylmannosamine 6-phosphate  (cytosol)
   Genes: peg.314

5. N-Acetylneuraminate pyruvate-lyase, EC 2.7.1.59, 4.1.3.3, 4.2.1.66
   Neu5Ac <=> Pyruvate + N-Acetyl-D-mannosamine  (cytosol)
   Genes: peg.311

6. D-Glucosamine 1-phosphate 1,6-phosphomutase, EC 5.4.2.2
   D-Glucosamine1-phosphate <=> D-Glucosamine phosphate  (cytosol)
   Genes: peg.2365

Genes: peg.470, peg.314, peg.153, peg.1980, peg.2046, peg.311, peg.2365

Subsystem: Sialic Acid Metabolism